Reactions with no subsystem in Carboxydothermus hydrogenoformans (part 2 of 2)
Subsystem of Carboxydothermus hydrogenoformans Z-2901 (ModelSEED/ProjectNotebooks), a genome-scale metabolic model of Carboxydothermus hydrogenoformans. It holds 329 reactions and 222 genes.

165. 1-tetradecanoyl-sn-glycerol 3-phosphate O-acyltransferase (n-C12:0), EC 2.3.1.51
   1-dodecanoyl-sn-glycerol 3-phosphate + Dodecanoyl-ACP => 1,2-didodecanoyl-sn-glycerol 3-phosphate + ACP  (cytosol)
   Genes: peg_2545

166. diacylglycerol kinase (n-C12:0), EC 2.7.1.107
   ATP + 1,2-Diacyl-sn-glycerol didodecanoyl <=> 1,2-didodecanoyl-sn-glycerol 3-phosphate + ADP  (cytosol)
   Genes: peg_761

167. CDP-diacylglycerol synthetase (n-C12:0), EC 2.7.7.41
   1,2-didodecanoyl-sn-glycerol 3-phosphate + CTP <=> PPi + CDP-1,2-didodecanoylglycerol  (cytosol)
   Genes: peg_2224

168. Phosphatidylserine syntase (n-C12:0), EC 2.7.8.8
   L-Serine + CDP-1,2-didodecanoylglycerol => H+ + phosphatidylserine didodecanoyl + CMP  (cytosol)
   Genes: peg_324

169. Phosphatidylserine decarboxylase (n-C12:0), EC 4.1.1.65
   2 H+ + phosphatidylserine didodecanoyl <=> CO2 + phosphatidylethanolamine didodecanoyl  (cytosol)
   Genes: peg_323

170. glycerol-3-phosphate acyltransferase (C14:1), EC 2.3.1.15
   Glycerol-3-phosphate + Tetradecenoyl-ACP => ACP + 1-tetradec-7-enoyl-sn-glycerol 3-phosphate  (cytosol)
   Genes: peg_1482 and peg_2537

171. 1-tetradec-7-enoyl-sn-glycerol 3-phosphate O-acyltransferase (n-C14:1), EC 2.3.1.51
   Tetradecenoyl-ACP + 1-tetradec-7-enoyl-sn-glycerol 3-phosphate => 1,2-ditetradec-7-enoyl-sn-glycerol 3-phosphate + ACP  (cytosol)
   Genes: peg_2545

172. diacylglycerol kinase (n-C14:1), EC 2.7.1.107
   ATP + 1,2-Diacyl-sn-glycerol ditetradec-7-enoyl <=> ADP + 1,2-ditetradec-7-enoyl-sn-glycerol 3-phosphate  (cytosol)
   Genes: peg_761

173. CDP-diacylglycerol synthetase (n-C14:1), EC 2.7.7.41
   1,2-ditetradec-7-enoyl-sn-glycerol 3-phosphate + CTP <=> CDP-1,2-ditetradec-7-enoylglycerol + PPi  (cytosol)
   Genes: peg_2224

174. Phosphatidylserine syntase (n-C14:1), EC 2.7.8.8
   CDP-1,2-ditetradec-7-enoylglycerol + L-Serine => H+ + CMP + phosphatidylserine ditetradec-7-enoyl  (cytosol)
   Genes: peg_324

175. Phosphatidylserine decarboxylase (n-C14:1), EC 4.1.1.65
   2 H+ + phosphatidylserine ditetradec-7-enoyl <=> CO2 + phosphatidylethanolamine ditetradec-7-enoyl  (cytosol)
   Genes: peg_323

176. glycerol-3-phosphate acyltransferase (C14:0), EC 2.3.1.15
   Glycerol-3-phosphate + Myristoyl-ACP => ACP + 1-tetradecanoyl-sn-glycerol 3-phosphate  (cytosol)
   Genes: peg_1482 and peg_2537

177. glycerol-3-phosphate acyltransferase (C16:0), EC 2.3.1.15
   Glycerol-3-phosphate + Palmitoyl-ACP => 1-hexadecanoyl-sn-glycerol 3-phosphate + ACP  (cytosol)
   Genes: peg_1482 and peg_2537

178. 1-hexadecanoyl-sn-glycerol 3-phosphate O-acyltransferase (n-C16:0), EC 2.3.1.51
   Palmitoyl-ACP + 1-hexadecanoyl-sn-glycerol 3-phosphate => ACP + 1,2-dihexadecanoyl-sn-glycerol 3-phosphate  (cytosol)
   Genes: peg_2545

179. palmitoyl-1-acylglycerol-3-phosphate O-acyltransferase, EC 2.3.1.51
   1-hexadecanoyl-sn-glycerol 3-phosphate + Palmitoyl-CoA => CoA + 1,2-dihexadecanoyl-sn-glycerol 3-phosphate  (cytosol)
   Genes: peg_2545

180. palmitoyl-glycerol-3-phosphate O-acyltransferase, EC 2.3.1.15
   Glycerol-3-phosphate + Palmitoyl-CoA => 1-hexadecanoyl-sn-glycerol 3-phosphate + CoA  (cytosol)
   Genes: peg_1482 and peg_2537

181. Lysophospholipase L2 (2-acylglycerophosphotidate, n-C16:1), EC 3.1.1.5
   2-hexadec-9-enoyl-sn-glycerol 3-phosphate + H2O <=> Glycerol-3-phosphate + H+ + hexadecenoate  (cytosol)
   Genes: peg_212

182. Lysophospholipase L2 (2-acylglycerophosphotidate, n-C16:0), EC 3.1.1.5
   2-hexadecanoyl-sn-glycerol 3-phosphate + H2O <=> Glycerol-3-phosphate + H+ + Palmitate  (cytosol)
   Genes: peg_212

183. Lysophospholipase L2 (2-acylglycerophosphotidate, n-C18:1), EC 3.1.1.5
   2-octadec-11-enoyl-sn-glycerol 3-phosphate + H2O <=> Glycerol-3-phosphate + H+ + octadecenoate  (cytosol)
   Genes: peg_212

184. Lysophospholipase L2 (2-acylglycerophosphotidate, n-C14:0), EC 3.1.1.5
   H2O + 2-tetradecanoyl-sn-glycerol 3-phosphate <=> Glycerol-3-phosphate + H+ + Myristic acid  (cytosol)
   Genes: peg_212

185. Lysophospholipase L2 (2-acylglycerophosphotidate, n-C12:0), EC 3.1.1.5
   2-dodecanoyl-sn-glycerol 3-phosphate + H2O <=> Glycerol-3-phosphate + H+ + ddca  (cytosol)
   Genes: peg_212

186. Lysophospholipase L2 (2-acylglycerophosphotidate, n-C14:1), EC 3.1.1.5
   2-tetradec-7-enoyl-sn-glycerol 3-phosphate + H2O <=> Glycerol-3-phosphate + H+ + tetradecenoate  (cytosol)
   Genes: peg_212

187. Lysophospholipase L2 (2-acylglycerophosphoethanolamine, n-C14:1), EC 3.1.1.5
   2-Acyl-sn-glycero-3-phosphoethanolamine tetradec-7-enoyl + H2O <=> H+ + Glycerophosphoethanolamine + tetradecenoate  (cytosol)
   Genes: peg_212

188. Lysophospholipase L2 (2-acylglycerophosphoethanolamine, n-C18:0)
   2-Acyl-sn-glycero-3-phosphoethanolamine (n-C18:0) + H2O <=> H+ + ocdca_C18H35O2 + Glycerophosphoethanolamine  (cytosol)
   Genes: peg_212

189. Lysophospholipase L2 (2-acylglycerophosphoethanolamine, n-C12:0), EC 3.1.1.5
   H2O + 2-Acyl-sn-glycero-3-phosphoethanolamine dodecanoyl <=> H+ + ddca + Glycerophosphoethanolamine  (cytosol)
   Genes: peg_212

190. Lysophospholipase L2 (2-acylglycerophosphoethanolamine, n-C14:0), EC 3.1.1.5
   H2O + 2-Acyl-sn-glycero-3-phosphoethanolamine tetradecanoyl <=> H+ + Glycerophosphoethanolamine + Myristic acid  (cytosol)
   Genes: peg_212

191. Lysophospholipase L2 (2-acylglycerophosphoethanolamine, n-C16:0), EC 3.1.1.5
   2-Acyl-sn-glycero-3-phosphoethanolamine (n-C16:0) + H2O <=> H+ + Glycerophosphoethanolamine + Palmitate  (cytosol)
   Genes: peg_212

192. Lysophospholipase L2 (2-acylglycerophosphoglycerol, n-C16:0), EC 3.1.1.5
   H2O + 2-Acyl-sn-glycero-3-phosphoglycerol hexadecanoyl <=> H+ + Glycerophosphoglycerol + Palmitate  (cytosol)
   Genes: peg_212

193. Lysophospholipase L1 (2-acylglycerophosphoglycerol, n-C16:0) (periplasm), EC 3.1.1.5
   1-Acyl-sn-glycero-3-phosphoglycerol hexadecanoyl + H2O <=> H+ + Glycerophosphoglycerol + Palmitate  (cytosol)
   Genes: peg_212

194. Lysophospholipase L1 (2-acylglycerophosphoethanolamine, n-C16:0) (periplasm), EC 3.1.1.5
   1-Acyl-sn-glycero-3-phosphoethanolamine hexadecanoyl + H2O <=> H+ + Glycerophosphoethanolamine + Palmitate  (cytosol)
   Genes: peg_212

195. Lysophospholipase L2 (2-acylglycerophosphoethanolamine, n-C18:0), EC 3.1.1.5
   2-Acyl-sn-glycero-3-phosphoethanolamine (n-C18:0) + H2O <=> H+ + Glycerophosphoethanolamine + ocdca  (cytosol)
   Genes: peg_212

196. Lysophospholipase L2 (2-acylglycerophosphoethanolamine, n-C16:1), EC 3.1.1.5
   2-Acyl-sn-glycero-3-phosphoethanolamine hexadec-9-enoyl + H2O <=> H+ + hexadecenoate + Glycerophosphoethanolamine  (cytosol)
   Genes: peg_212

197. Lysophospholipase L2 (2-acylglycerophosphoethanolamine, n-C18:1), EC 3.1.1.5
   2-Acyl-sn-glycero-3-phosphoethanolamine octadec-11-enoyl + H2O <=> H+ + Glycerophosphoethanolamine + octadecenoate  (cytosol)
   Genes: peg_212

198. Lysophospholipase L1 (2-acylglycerophosphoethanolamine, n-C14:1) (periplasm), EC 3.1.1.5
   H2O + 1-Acyl-sn-glycero-3-phosphoethanolamine tetradec-7-enoyl <=> H+ + Glycerophosphoethanolamine + tetradecenoate  (cytosol)
   Genes: peg_212

199. Lysophospholipase L1 (2-acylglycerophosphoethanolamine, n-C14:0) (periplasm), EC 3.1.1.5
   1-Acyl-sn-glycero-3-phosphoethanolamine tetradecanoyl + H2O <=> H+ + Glycerophosphoethanolamine + Myristic acid  (cytosol)
   Genes: peg_212

200. Lysophospholipase L1 (2-acylglycerophosphoethanolamine, n-C16:1) (periplasm), EC 3.1.1.5
   H2O + 1-Acyl-sn-glycero-3-phosphoethanolamine hexadec-9-enoyl <=> H+ + hexadecenoate + Glycerophosphoethanolamine  (cytosol)
   Genes: peg_212

201. Lysophospholipase L1 (2-acylglycerophosphoethanolamine, n-C12:0) (periplasm), EC 3.1.1.5
   1-Acyl-sn-glycero-3-phosphoethanolamine dodecanoyl + H2O <=> H+ + ddca + Glycerophosphoethanolamine  (cytosol)
   Genes: peg_212

202. Lysophospholipase L1 (2-acylglycerophosphoethanolamine, n-C18:1) (periplasm), EC 3.1.1.5
   H2O + L-2-Lysophosphatidylethanolamine <=> H+ + Glycerophosphoethanolamine + octadecenoate  (cytosol)
   Genes: peg_212

203. fatty-acid--CoA ligase (octadecenoate)
   H+ + ATP + CoA + octadecenoate => AMP + PPi + Octadecenoyl-CoA  (cytosol)
   Genes: peg_2111 or peg_2115 or peg_828 or peg_1760 or peg_2616

204. Lysophospholipase L1 (2-acylglycerophosphoglycerol, n-C18:1) (periplasm), EC 3.1.1.5
   1-Acyl-sn-glycero-3-phosphoglycerol octadec-11-enoyl + H2O <=> H+ + octadecenoate + Glycerophosphoglycerol  (cytosol)
   Genes: peg_212

205. Lysophospholipase L2 (2-acylglycerophosphoglycerol, n-C16:1), EC 3.1.1.5
   H2O + 2-Acyl-sn-glycero-3-phosphoglycerol hexadec-9-enoyl <=> H+ + hexadecenoate + Glycerophosphoglycerol  (cytosol)
   Genes: peg_212

206. Lysophospholipase L2 (2-acylglycerophosphoglycerol, n-C12:0), EC 3.1.1.5
   H2O + 2-Acyl-sn-glycero-3-phosphoglycerol dodecanoyl <=> H+ + ddca + Glycerophosphoglycerol  (cytosol)
   Genes: peg_212

207. Lysophospholipase L1 (2-acylglycerophosphoglycerol, n-C12:0) (periplasm), EC 3.1.1.5
   H2O + 1-Acyl-sn-glycero-3-phosphoglycerol dodecanoyl <=> H+ + ddca + Glycerophosphoglycerol  (cytosol)
   Genes: peg_212

208. Lysophospholipase L2 (2-acylglycerophosphoglycerol, n-C14:1), EC 3.1.1.5
   2-Acyl-sn-glycero-3-phosphoglycerol tetradec-7-enoyl + H2O <=> H+ + tetradecenoate + Glycerophosphoglycerol  (cytosol)
   Genes: peg_212

209. Lysophospholipase L2 (2-acylglycerophosphoglycerol, n-C14:0), EC 3.1.1.5
   2-Acyl-sn-glycero-3-phosphoglycerol tetradecanoyl + H2O <=> H+ + Glycerophosphoglycerol + Myristic acid  (cytosol)
   Genes: peg_212

210. Lysophospholipase L1 (2-acylglycerophosphoglycerol, n-C18:0) (periplasm), EC 3.1.1.5
   1-Acyl-sn-glycero-3-phosphoglycerol octadecanoyl + H2O <=> H+ + ocdca + Glycerophosphoglycerol  (cytosol)
   Genes: peg_212

211. Lysophospholipase L1 (2-acylglycerophosphoglycerol, n-C14:1) (periplasm), EC 3.1.1.5
   1-Acyl-sn-glycero-3-phosphoglycerol tetradec-7-enoyl + H2O <=> H+ + tetradecenoate + Glycerophosphoglycerol  (cytosol)
   Genes: peg_212

212. Lysophospholipase L1 (2-acylglycerophosphoglycerol, n-C14:0) (periplasm), EC 3.1.1.5
   H2O + 1-Acyl-sn-glycero-3-phosphoglycerol tetradecanoyl <=> H+ + Glycerophosphoglycerol + Myristic acid  (cytosol)
   Genes: peg_212

213. Lysophospholipase L1 (2-acylglycerophosphoglycerol, n-C16:1) (periplasm), EC 3.1.1.5
   H2O + 1-Acyl-sn-glycero-3-phosphoglycerol hexadec-9-enoyl <=> H+ + hexadecenoate + Glycerophosphoglycerol  (cytosol)
   Genes: peg_212

214. fatty-acid--CoA ligase (hexadecenoate), peroxisomal
   H+ + ATP + hexadecenoate + CoA => Hexadecenoyl-CoA + AMP + PPi  (cytosol)
   Genes: peg_2111 or peg_2115 or peg_828 or peg_1760 or peg_2616

215. rxn00574
   2 H+ + Nitrate => H2O + Nitrite  (cytosol)
   Genes: none (spontaneous)

216. Lysophospholipase L1 (2-acylglycerophosphoethanolamine, n-C18:0) (periplasm)
   H+ + H2O + L-2-Lysophosphatidylethanolamine => ocdca_C18H35O2 + Glycerophosphoethanolamine  (cytosol)
   Genes: peg_212

217. succinate dehyrdogenase
   Ubiquinone-8 + FADH2 => FAD + Ubiquinol-8  (cytosol)
   Genes: peg_1425 or peg_1412 or peg_1423 or peg_576 or peg_577

218. anteisopentadecanoyl-lipoteichoic acid synthesis (n=24), linked, N-acetylglucosamine substituted, EC 2.7.8.-
   Anteisopentadecanoyllipoteichoic acid (n=24), linked, unsubstituted + 24 UDP-N-acetylglucosamine <=> Anteisopentadecanoyllipoteichoic acid (n=24), linked, N-acetyl-D-glucosamine + 24 UDP  (cytosol)
   Genes: peg_1989

219. isopentadecanoyl-lipoteichoic acid synthesis (n=24), linked, N-acetylglucosamine substituted, EC 2.7.8.-
   Isopentadecanoyllipoteichoic acid (n=24), linked, unsubstituted + 24 UDP-N-acetylglucosamine <=> Isopentadecanoyllipoteichoic acid (n=24), linked, N-acetyl-D-glucosamine + 24 UDP  (cytosol)
   Genes: peg_1989

220. isotetradecanoyl-lipoteichoic acid synthesis (n=24), linked, N-acetylglucosamine substituted, EC 2.7.8.-
   24 UDP-N-acetylglucosamine + Isotetradecanoyllipoteichoic acid (n=24), linked, unsubstituted <=> Isotetradecanoyllipoteichoic acid (n=24), linked, N-acetyl-D-glucosamine + 24 UDP  (cytosol)
   Genes: peg_1989

221. guanylate kinase (GMP:dATP)
   dATP + GMP <=> GDP + dADP  (cytosol)
   Genes: peg_41

222. isohexadecanoyl-lipoteichoic acid synthesis (n=24), linked, N-acetylglucosamine substituted, EC 2.7.8.-
   24 UDP-N-acetylglucosamine + Isohexadecanoyllipoteichoic acid (n=24), linked, unsubstituted <=> Isohexadecanoyllipoteichoic acid (n=24), linked, N-acetyl-D-glucosamine + 24 UDP  (cytosol)
   Genes: peg_1989

223. myristoyl-lipoteichoic acid synthesis (n=24), linked, N-acetylglucosamine substituted, EC 2.7.8.-
   24 UDP-N-acetylglucosamine + Myristoyllipoteichoic acid (n=24), linked, unsubstituted <=> 24 UDP + Myristoyllipoteichoic acid (n=24), linked, N-acetyl-D-glucosamine  (cytosol)
   Genes: peg_1989

224. palmitoyl-lipoteichoic acid synthesis (n=24), linked, N-acetylglucosamine substituted, EC 2.7.8.-
   24 UDP-N-acetylglucosamine + Palmitoyllipoteichoic acid (n=24), linked, unsubstituted <=> 24 UDP + Palmitoyllipoteichoic acid (n=24), linked, N-acetyl-D-glucosamine  (cytosol)
   Genes: peg_1989

225. 3-Hydroxy-2-methylpropanoate:NAD+ oxidoreductase, EC 1.1.1.31
   3-Hydroxyisobutyrate + NAD <=> H+ + 3-Oxo-2-methylpropanoate + NADH  (cytosol)
   Genes: peg_2120 or peg_1750 or peg_1331 or peg_1756

226. Dihydrolipoamide:NAD+ oxidoreductase, EC 1.8.1.4
   Dihydrolipoamide + NAD <=> H+ + Lipoamide + NADH  (cytosol)
   Genes: peg_689

227. CDP-glycerol:poly(glycerophosphate) glycerophosphotransferase, EC 2.7.8.12
   45 CDPglycerol + N-Acetyl-beta-D-mannosaminyl-1,4-N-acetyl-D- glucosaminyldiphosphoundecaprenol <=> Prenol-45n teichoic acid + 45 CMP  (cytosol)
   Genes: INITIAL

228. Poly(glycerol-phosphate) alpha-glucosyltransferase, EC 2.4.1.52
   Prenol-45n teichoic acid + 45 UDP-glucose <=> 45 UDP + Prenol-45n teichoic acid-glucose substituted  (cytosol)
   Genes: INITIAL

229. D-alanine-poly(phosphoribitol) ligase, EC 6.1.1.13
   45 D-Alanine + Prenol-45n teichoic acid + 45 ATP => 45 AMP + Prenol-45n teichoic acid-alanine substituted + 45 PPi  (cytosol)
   Genes: INITIAL

230. PPTT, EC 2.5.1.-, 2.5.1.33
   pendp + Isopentenyldiphosphate => all-trans-Hexaprenyl diphosphate + PPi  (cytosol)
   Genes: peg_1255 or peg_1639

231. trans-hexaprenyltranstransferase, EC 2.5.1.-, 2.5.1.30
   all-trans-Hexaprenyl diphosphate + Isopentenyldiphosphate => PPi + all-trans-Heptaprenyl diphosphate  (cytosol)
   Genes: peg_1255 or peg_1639

232. rxn12008, EC 2.5.1.-
   Isopentenyldiphosphate + all-trans-Heptaprenyl diphosphate => Farnesylfarnesylgeraniol + PPi  (cytosol)
   Genes: peg_1639

233. Undecaprenyl-diphospho-N-acetylmuramoyl-(N-acetylglucosamine)-, EC 6.3.1.2
   Undecaprenyl-diphospho-N-acetylmuramoyl-(N-acetylglucosamine)-L-alanyl-D-glutamyl-L-lysyl-D-alanyl-D-alanine + ATP + NH3 => ADP + Undecaprenyl-diphospho-N-acetylmuramoyl-(N-acetylglucosamine)-L-alanyl-D-glutaminyl-L-lysyl-D-alanyl-D-alanine + H+ + Phosphate  (cytosol)
   Genes: peg_626 or peg_620 or peg_688

234. Undecaprenyl-diphospho-N-acetylmuramoyl-(N-acetylglucosamine)-, EC 6.3.1.2
   ATP + NH3 + Undecaprenyl-diphospho-N-acetylmuramoyl--N-acetylglucosamine-L-ala-D-glu-meso-2-6-diaminopimeloyl-D-ala-D-ala => ADP + H+ + Undecaprenyl-diphospho-N-acetylmuramoyl-(N-acetylglucosamine)-L-alanyl-D-glutaminyl-meso-2,6-diaminopimeloyl-D-alanyl-D-alanine + Phosphate  (cytosol)
   Genes: peg_626 or peg_620 or peg_688

235. 3-Oxooctodecanoyl-ACP:malonyl-[acyl-carrier-protein] C-acyltransferase (decarboxylating), EC 2.3.1.0
   H+ + hexadecanoyl-acp + Malonyl-acyl-carrierprotein- => CO2 + 3-Oxooctodecanoyl-ACP + ACP  (cytosol)
   Genes: peg_1461 and peg_1475

236. 3-Hydroxyoctodecanoyl-ACP:NADP+ oxidoreductase, EC 1.1.1.0
   H+ + 3-Oxooctodecanoyl-ACP + NADPH <=> 3-Hydroxyoctodecanoyl-ACP + NADP  (cytosol)
   Genes: peg_1473

237. trans-Octodec-2-enoyl-ACP hydro-lyase, EC 4.2.1.0
   3-Hydroxyoctodecanoyl-ACP <=> H2O + trans-Octodec-2-enoyl-ACP  (cytosol)
   Genes: peg_1990

238. Octodecanoyl-ACP:NADP+ oxidoreductase (A-specific), EC 1.3.1.0
   H+ + NADPH + trans-Octodec-2-enoyl-ACP => Octodecanoyl-ACP + NADP  (cytosol)
   Genes: GAP

239. rxn04133
   5-Hydroxyisourate + H2O => CO2 + (S)(+)-Allantoin_C4H6N4O3  (cytosol)
   Genes: none (spontaneous)

240. Allantoin amidohydrolase, EC 3.5.2.5
   (S)(+)-Allantoin_C4H6N4O3 + H2O <=> H+ + Allantoate  (cytosol)
   Genes: peg_538

241. rxn04132
   5-Hydroxyisourate + H2O => CO2 + (R)-Allantoin  (cytosol)
   Genes: none (spontaneous)

242. NCAIR synthetase and NCAIR mutase
   ATP + H2CO3 + AIR => ADP + H+ + 5'-Phosphoribosyl-4-carboxy-5-aminoimidazole + Phosphate  (cytosol)
   Genes: peg_869

243. NADPH Quinone Reductase (Ubiquinone-8), EC 1.6.5.2, 1.6.99.6
   H+ + Ubiquinone-8 + NADPH => Ubiquinol-8 + NADP  (cytosol)
   Genes: peg_1202 and peg_1375

244. 2-Acetolactate methylmutase, EC 5.4.99.3
   ALCTT <=> 2-Oxo-3-hydroxyisovalerate  (cytosol)
   Genes: peg_1086

245. 8-methyl-nonanoyl-ACP:malonyl-[acyl-carrier-protein] C-acyltransferase (decarboxylating), EC 2.3.1.0
   H+ + 8-methyl-nonanoyl-ACP + Malonyl-acyl-carrierprotein- => CO2 + ACP + 10-methyl-3-oxo-undecanoyl-ACP  (cytosol)
   Genes: peg_1461 and peg_1475

246. 10-methyl-3-oxo-undecanoyl-ACP:NADP+ oxidoreductase, EC 1.1.1.0
   H+ + NADPH + 10-methyl-3-oxo-undecanoyl-ACP <=> 10-methyl-3-hydroxy-undecanoyl-ACP + NADP  (cytosol)
   Genes: peg_1473

247. 10-methyl-3-hydroxy-undecanoyl-ACP hydro-lyase, EC 4.2.1.0
   10-methyl-3-hydroxy-undecanoyl-ACP <=> 10-methyl-trans-undec-2-enoyl-ACP + H2O  (cytosol)
   Genes: peg_1990

248. 12-methyl-tridecanoyl-ACP:malonyl-[acyl-carrier-protein] C-acyltransferase (decarboxylating), EC 2.3.1.0
   H+ + 12-methyl-tridecanoyl-ACP + Malonyl-acyl-carrierprotein- => CO2 + 14-methyl-3-oxo-pentadecanoyl-ACP + ACP  (cytosol)
   Genes: peg_1461 and peg_1475

249. 14-methyl-3-oxo-pentadecanoyl-ACP:NADP+ oxidoreductase, EC 1.1.1.0
   H+ + 14-methyl-3-oxo-pentadecanoyl-ACP + NADPH <=> 14-methyl-3-hydroxy-pentadecanoyl-ACP + NADP  (cytosol)
   Genes: peg_1473

250. 14-methyl-3-hydroxy-pentadecanoyl-ACP hydro-lyase, EC 4.2.1.0
   14-methyl-3-hydroxy-pentadecanoyl-ACP <=> 14-methyl-trans-pentadec-2-enoyl-ACP + H2O  (cytosol)
   Genes: peg_1990

251. 10-methyl-undecanoyl-ACP:malonyl-[acyl-carrier-protein] C-acyltransferase (decarboxylating), EC 2.3.1.0
   H+ + 10-methyl-undecanoyl-ACP + Malonyl-acyl-carrierprotein- => CO2 + ACP + 12-methyl-3-oxo-tridecanoyl-ACP  (cytosol)
   Genes: peg_1461 and peg_1475

252. 12-methyl-3-oxo-tridecanoyl-ACP:NADP+ oxidoreductase, EC 1.1.1.0
   H+ + NADPH + 12-methyl-3-oxo-tridecanoyl-ACP <=> 12-methyl-3-hydroxy-tridecanoyl-ACP + NADP  (cytosol)
   Genes: peg_1473

253. 12-methyl-3-hydroxy-tridecanoyl-ACP hydro-lyase, EC 4.2.1.0
   12-methyl-3-hydroxy-tridecanoyl-ACP <=> H2O + 12-methyl-trans-tridec-2-enoyl-ACP  (cytosol)
   Genes: peg_1990

254. 6-methyl-heptanoyl-ACP:malonyl-[acyl-carrier-protein] C-acyltransferase (decarboxylating), EC 2.3.1.0
   6-methyl-heptanoyl-ACP + H+ + Malonyl-acyl-carrierprotein- => CO2 + 8-methyl-3-oxo-nonanoyl-ACP + ACP  (cytosol)
   Genes: peg_1461 and peg_1475

255. 8-methyl-3-oxo-nonanoyl-ACP:NADP+ oxidoreductase, EC 1.1.1.0
   H+ + 8-methyl-3-oxo-nonanoyl-ACP + NADPH <=> 8-methyl-3-hydroxy-nonanoyl-ACP + NADP  (cytosol)
   Genes: peg_1473

256. 8-methyl-3-hydroxy-nonanoyl-ACP hydro-lyase, EC 4.2.1.0
   8-methyl-3-hydroxy-nonanoyl-ACP <=> H2O + 8-methyl-trans-non-2-enoyl-ACP  (cytosol)
   Genes: peg_1990

257. 4-methyl-pentanoyl-ACP:malonyl-[acyl-carrier-protein] C-acyltransferase (decarboxylating), EC 2.3.1.0
   H+ + 4-methyl-pentanoyl-ACP + Malonyl-acyl-carrierprotein- => CO2 + ACP + 6-methyl-3-oxo-heptanoyl-ACP  (cytosol)
   Genes: peg_1461 and peg_1475

258. 6-methyl-3-oxo-heptanoyl-ACP:NADP+ oxidoreductase, EC 1.1.1.0
   H+ + NADPH + 6-methyl-3-oxo-heptanoyl-ACP <=> NADP + 6-methyl-3-hydroxy-heptanoyl-ACP  (cytosol)
   Genes: peg_1473

259. 6-methyl-3-hydroxy-heptanoyl-ACP hydro-lyase, EC 4.2.1.0
   6-methyl-3-hydroxy-heptanoyl-ACP <=> 6-methyl-trans-hept-2-enoyl-ACP + H2O  (cytosol)
   Genes: peg_1990

260. 2-Methylpropanoyl-CoA:oxygen 2,3-oxidoreductase, EC 1.3.99.2
   O2 + 2 Isobutyryl-CoA => 2 Methacrylyl-CoA + 2 H2O  (cytosol)
   Genes: peg_1393 or peg_1365 or peg_1749

261. MECDPDH
   2-C-methyl-D-erythritol2-4-cyclodiphosphate + H+ + NADH => H2O + 1-Hydroxy-2-methyl-2-butenyl 4-diphosphate + NAD  (cytosol)
   Genes: peg_2220

262. DNA synthesis
   0.8807 TTP + 0.884 dATP + 0.6692 dGTP + 0.6684 dCTP <=> 3.1023 PPi + DNA  (cytosol)
   Genes: peg_1571 or peg_2275 or peg_1670 or peg_134 or peg_2362 or peg_2021 or peg_1184 or peg_2361 or peg_1147 or peg_2357 or peg_1146 or peg_2356 or peg_679 or peg_844 or peg_2294 or peg_2590 or peg_1280 or peg_149 or peg_2291 or peg_436 or peg_1459 or peg_2216 or peg_38 or peg_1768

263. mRNA synthesis
   0.6331 UTP + 0.7706 ATP + 0.9496 GTP + 0.5853 CTP <=> 2.9386 PPi + mRNA  (cytosol)
   Genes: peg_880 or peg_100 or peg_1460 or peg_2395 or peg_2461 or peg_2460 or peg_1169 or peg_903 or peg_2213 or peg_2168 or peg_1415 or peg_1128

264. FACOAL140(ISO), EC 6.2.1.3
   fa1 + H+ + ATP + CoA => AMP + PPi + fa1coa  (cytosol)
   Genes: peg_2111 or peg_2115 or peg_828 or peg_1760 or peg_2616

265. FACOAL150(anteiso), EC 6.2.1.3
   H+ + ATP + CoA + fa4 => AMP + PPi + fa4coa  (cytosol)
   Genes: peg_2111 or peg_2115 or peg_828 or peg_1760 or peg_2616

266. FACOAL150(ISO), EC 6.2.1.3
   H+ + ATP + CoA + fa3 => AMP + fa3coa + PPi  (cytosol)
   Genes: peg_2111 or peg_2115 or peg_828 or peg_1760 or peg_2616

267. FACOAL160(ISO), EC 6.2.1.3
   H+ + ATP + fa6 + CoA => AMP + fa6coa + PPi  (cytosol)
   Genes: peg_2111 or peg_2115 or peg_828 or peg_1760 or peg_2616

268. FACOAL170(anteiso), EC 6.2.1.3
   H+ + ATP + CoA + fa12 => AMP + PPi + fa12coa  (cytosol)
   Genes: peg_2111 or peg_2115 or peg_828 or peg_1760 or peg_2616

269. FACOAL170(ISO), EC 6.2.1.3
   H+ + ATP + fa11 + CoA => AMP + fa11coa + PPi  (cytosol)
   Genes: peg_2111 or peg_2115 or peg_828 or peg_1760 or peg_2616

270. aminopeptidase
   ala-L-glu-L + H2O <=> L-Alanine + L-Glutamate  (cytosol)
   Genes: peg_1312 or peg_2402 or peg_2439

271. 4-Hydroxy-L-glutamate:2-oxoglutarate aminotransferase, EC 2.6.1.23
   2-Oxoglutarate + 4-Hydroxy-L-glutamate <=> 4-Hydroxy-2-oxoglutarate + L-Glutamate  (cytosol)
   Genes: peg_44 or peg_1224 or peg_745

272. 10-Formyltetrahydrofolate:L-glutamate ligase (ADP-forming), EC 6.3.2.12, 6.3.2.17
   ATP + 10-Formyltetrahydrofolate + L-Glutamate => 10-Formyl-THF-L-glutamate + ADP + H+ + Phosphate  (cytosol)
   Genes: peg_452

273. Protein synthesis (B. subtilis)
   0.3329 L-Phenylalanine + 0.3653 L-Arginine + 0.1028 L-Tryptophan + 0.1546 L-Histidine + 0.2801 L-Asparagine + 0.2145 L-Methionine + 0.7723 Glycine + 0.3041 L-Proline + 0.6555 L-Leucine + 0.4091 L-Serine + 0.4928 L-Glutamine + 0.5051 L-Alanine + 0.4928 L-Glutamate + 0.2801 L-Aspartate + 0.6114 L-Lysine + 0.2097 L-Tyrosine + 0.1073 L-Cysteine + 0.5807 L-Valine + 0.5107 L-Isoleucine + 0.3526 L-Threonine <=> Protein  (cytosol)
   Genes: peg_2452 and peg_1560 and peg_2176 and peg_2451 and peg_2175 and peg_2450 and peg_2412 and peg_1124 and peg_2411 and peg_2410 and peg_680 and peg_1562 and peg_2453 and peg_2091 and peg_526 and peg_527 and peg_2405 and peg_2449 and peg_2404 and peg_2448 and peg_2447 and peg_2446 and peg_2409 and peg_2408 and peg_2407 and peg_1559 and peg_2406 and peg_451 and peg_133 and peg_99 and peg_135 and peg_1554 and peg_2445 and peg_1553 and peg_2444 and peg_812 and peg_1150 and peg_1072 and peg_137 and peg_1149 and peg_1148 and peg_1544 and peg_2397 and peg_67 and peg_2231 and peg_2396 and peg_2350 and peg_2394 and peg_2399 and peg_2398 and peg_2390 and peg_667 and peg_2504 and peg_2547 and peg_1413 and peg_2469 and peg_1418 and peg_18 and peg_2506 and peg_1572 and peg_2463 and peg_36 and peg_2389 and peg_1893 and peg_2465 and peg_2464 and peg_71 and peg_2140 and peg_830 and peg_754 and peg_831 and peg_2414 and peg_2458 and peg_2413 and peg_2457 and peg_2219

274. Hydrogenobyrinate  <=> Hydrogenobyrinate a,c diamide
   2 ATP + Hydrogenobyrinate + H2O + 2 L-Glutamine <=> 2 ADP + PPi + 2 L-Glutamate + Hydrogenobyrinate diamide  (cytosol)
   Genes: peg_921

275. aminopeptidase
   gly-glu-L + H2O <=> Glycine + L-Glutamate  (cytosol)
   Genes: peg_1312 or peg_2402 or peg_2439

276. aminopeptidase, EC 3.4.13.18
   H2O + L-alanylglycine <=> Glycine + L-Alanine  (cytosol)
   Genes: peg_1312 or peg_2402 or peg_2439

277. aminopeptidase
   H2O + gly-asn-L <=> L-Asparagine + Glycine  (cytosol)
   Genes: peg_1312 or peg_2402 or peg_2439

278. aminopeptidase, EC 3.4.13.18
   H2O + Gly-Gln <=> Glycine + L-Glutamine  (cytosol)
   Genes: peg_1312 or peg_2402 or peg_2439

279. Gly-Leu aminopeptidase, EC 3.4.11.2
   Gly-Leu + H2O <=> Glycine + L-Leucine  (cytosol)
   Genes: peg_1312 or peg_2402 or peg_2439

280. Gly-Phe aminopeptidase, EC 3.4.11.2
   Gly-Phe + H2O <=> L-Phenylalanine + Glycine  (cytosol)
   Genes: peg_1312 or peg_2402 or peg_2439

281. Gly-Try aminopeptidase, EC 3.4.11.2
   Gly-Tyr + H2O <=> L-Tyrosine + Glycine  (cytosol)
   Genes: peg_1312 or peg_2402 or peg_2439

282. Gly-Cys aminopeptidase, EC 3.4.11.2
   H2O + Gly-Cys <=> L-Cysteine + Glycine  (cytosol)
   Genes: peg_1312 or peg_2402 or peg_2439

283. aminopeptidase, EC 3.4.13.18
   H2O + gly-asp-L <=> L-Aspartate + Glycine  (cytosol)
   Genes: peg_1312 or peg_2402 or peg_2439

284. aminopeptidase, EC 3.4.13.18
   H2O + Gly-Met <=> L-Methionine + Glycine  (cytosol)
   Genes: peg_1312 or peg_2402 or peg_2439

285. aminopeptidase
   H+ + H2O + met-L-ala-L <=> L-Methionine + L-Alanine  (cytosol)
   Genes: peg_1312 or peg_2402 or peg_2439

286. aminopeptidase, EC 3.4.13.18
   Ala-His + H2O <=> L-Histidine + L-Alanine  (cytosol)
   Genes: peg_1312 or peg_2402 or peg_2439

287. aminopeptidase, EC 3.4.13.18
   H2O + Ala-Leu <=> L-Leucine + L-Alanine  (cytosol)
   Genes: peg_1312 or peg_2402 or peg_2439

288. aminopeptidase
   ala-L-Thr-L + H2O <=> L-Alanine + L-Threonine  (cytosol)
   Genes: peg_1312 or peg_2402 or peg_2439

289. aminopeptidase, EC 3.4.13.18
   H2O + Ala-Gln <=> L-Alanine + L-Glutamine  (cytosol)
   Genes: peg_1312 or peg_2402 or peg_2439

290. aminopeptidase, EC 3.4.13.18
   ala-L-asp-L + H2O <=> L-Aspartate + L-Alanine  (cytosol)
   Genes: peg_1312 or peg_2402 or peg_2439

291. thiazole phosphate synthesis
   ATP + L-Tyrosine + 1-deoxy-D-xylulose5-phosphate + L-Cysteine => CO2 + AMP + 4-Methyl-5--2-phosphoethyl-thiazole + H2O + PPi + 4-Hydroxy-benzylalcohol + L-Alanine  (cytosol)
   Genes: peg_1535 or peg_109 or peg_2170

292. cysteine synthase (Thiosulfate), EC 2.5.1.47, 2.5.1.49
   H2S2O3 + trdrd + O-Acetyl-L-serine <=> Acetate + L-Cysteine + Sulfite + trdox  (cytosol)
   Genes: peg_995

293. acyl-CoA dehydrogenase (tetradecanoyl-CoA)
   H+ + (2E)-Tetradecenoyl-CoA + NADH => Myristoyl-CoA + NAD  (cytosol)
   Genes: peg_2124 or peg_2112 or peg_1754 or peg_2117

294. acyl-CoA dehydrogenase (dodecanoyl-CoA)
   H+ + (2E)-Dodecenoyl-CoA + NADH => Lauroyl-CoA + NAD  (cytosol)
   Genes: peg_2124 or peg_2112 or peg_1754 or peg_2117

295. acyl-CoA dehydrogenase (decanoyl-CoA)
   H+ + (2E)-Decenoyl-CoA + NADH => Decanoyl-CoA + NAD  (cytosol)
   Genes: peg_2124 or peg_2112 or peg_1754 or peg_2117

296. acyl-CoA dehydrogenase (octanoyl-CoA)
   H+ + (2E)-Octenoyl-CoA + NADH => Octanoyl-CoA + NAD  (cytosol)
   Genes: peg_2124 or peg_2112 or peg_1754 or peg_2117

297. Biotin synthase, EC 2.8.1.6
   S + S-Adenosyl-L-methionine + Dethiobiotin => H+ + BIOT + L-Methionine + 5'-Deoxyadenosine  (cytosol)
   Genes: peg_211

298. aminopeptidase
   gly-pro-L + H2O => H+ + Glycine + L-Proline  (cytosol)
   Genes: peg_1312 or peg_2402 or peg_2439

299. NAD kinase (dTTP), EC 2.7.1.23
   TTP + NAD <=> dTDP + NADP  (cytosol)
   Genes: peg_1634

300. acyl-CoA dehydrogenase (hexadecanoyl-CoA)
   H+ + (2E)-Hexadecenoyl-CoA + NADH => Palmitoyl-CoA + NAD  (cytosol)
   Genes: peg_2124 or peg_2112 or peg_1754 or peg_2117

301. hydrogen peroxide reductase (thioredoxin), EC 1.11.1.-
   H2O2 + trdrd => trdox + 2 H2O  (cytosol)
   Genes: peg_176 or peg_2572 or peg_2173

302. adenylate kinase (Inorganic triphosphate)
   H+ + AMP + Triphosphate <=> ADP + PPi  (cytosol)
   Genes: peg_1385

303. anteisoheptadecanoyl-UDP-glucosyltransferase (monoglucosyl)
   UDP-glucose + 1,2-Dianteisoheptadecanoyl-sn-glycerol <=> UDP + Monoglucosyl-1,2 dianteisoheptadecanoylglycerol  (cytosol)
   Genes: INITIAL

304. anteisoheptadecanoyl-UDP-glucosyltransferase (diglucosyl)
   UDP-glucose + Monoglucosyl-1,2 dianteisoheptadecanoylglycerol <=> UDP + Diglucosyl-1,2 dianteisoheptadecanoylglycerol  (cytosol)
   Genes: INITIAL

305. anteisoheptadecanoyl-lipoteichoic acid synthesis (n=24), linked, unsubstituted, EC 2.7.8.12
   24 CDPglycerol + Diglucosyl-1,2 dianteisoheptadecanoylglycerol <=> 24 CMP + Anteisoheptadecanoyllipoteichoic acid (n=24), linked, unsubstituted  (cytosol)
   Genes: INITIAL

306. anteisoheptadecanoyl-lipoteichoic acid synthesis (n=24), linked, N-acetylglucosamine substituted, EC 2.7.8.-
   24 UDP-N-acetylglucosamine + Anteisoheptadecanoyllipoteichoic acid (n=24), linked, unsubstituted <=> 24 UDP + Anteisoheptadecanoyllipoteichoic acid (n=24), linked, N-acetyl-D-glucosamine  (cytosol)
   Genes: peg_1989

307. anteisoheptadecanoyl-lipoteichoic acid synthesis (n=24), linked, glucose substituted, EC 2.4.1.52
   24 UDP-glucose + Anteisoheptadecanoyllipoteichoic acid (n=24), linked, unsubstituted <=> Anteisoheptadecanoyllipoteichoic acid (n=24), linked, glucose substituted + 24 UDP  (cytosol)
   Genes: INITIAL

308. anteisoheptadecanoyl-lipoteichoic acid synthesis (n=24), unlinked, D-alanine substituted
   24 D-Alanine + 24 ATP + Anteisoheptadecanoyllipoteichoic acid (n=24), linked, unsubstituted => 24 AMP + Anteisoheptadecanoyllipoteichoic acid (n=24), linked, D-alanine substituted + 24 PPi  (cytosol)
   Genes: INITIAL

309. isoheptadecanoyl-UDP-glucosyltransferase (monoglucosyl)
   UDP-glucose + 1,2-Diisoheptadecanoyl-sn-glycerol <=> Monoglucosyl-1,2 diisoheptadecanoylglycerol + UDP  (cytosol)
   Genes: INITIAL

310. isoheptadecanoyl-UDP-glucosyltransferase (diglucosyl)
   Monoglucosyl-1,2 diisoheptadecanoylglycerol + UDP-glucose <=> Diglucosyl-1,2 diisoheptadecanoylglycerol + UDP  (cytosol)
   Genes: INITIAL

311. isoheptadecanoyl-lipoteichoic acid synthesis (n=24), linked, unsubstituted, EC 2.7.8.12
   24 CDPglycerol + Diglucosyl-1,2 diisoheptadecanoylglycerol <=> Isoheptadecanoyllipoteichoic acid (n=24), linked, unsubstituted + 24 CMP  (cytosol)
   Genes: INITIAL

312. isoheptadecanoyl-lipoteichoic acid synthesis (n=24), linked, N-acetylglucosamine substituted, EC 2.7.8.-
   Isoheptadecanoyllipoteichoic acid (n=24), linked, unsubstituted + 24 UDP-N-acetylglucosamine <=> 24 UDP + Isoheptadecanoyllipoteichoic acid (n=24), linked, N-acetyl-D-glucosamine  (cytosol)
   Genes: peg_1989

313. isoheptadecanoyl-lipoteichoic acid synthesis (n=24), unlinked, D-alanine substituted
   Isoheptadecanoyllipoteichoic acid (n=24), linked, unsubstituted + 24 D-Alanine + 24 ATP => Isoheptadecanoyllipoteichoic acid (n=24), linked, D-alanine substituted + 24 AMP + 24 PPi  (cytosol)
   Genes: INITIAL

314. isoheptadecanoyl-lipoteichoic acid synthesis (n=24), linked, glucose substituted, EC 2.4.1.52
   Isoheptadecanoyllipoteichoic acid (n=24), linked, unsubstituted + 24 UDP-glucose <=> Isoheptadecanoyllipoteichoic acid (n=24), linked, glucose substituted + 24 UDP  (cytosol)
   Genes: INITIAL

315. stearoyl-UDP-glucosyltransferase (monoglucosyl)
   UDP-glucose + 1,2-Diacyl-sn-glycerol dioctadecanoyl <=> UDP + Monoglucosyl-1,2 distearoylglycerol  (cytosol)
   Genes: INITIAL

316. stearoyl-UDP-glucosyltransferase (diglucosyl)
   UDP-glucose + Monoglucosyl-1,2 distearoylglycerol <=> UDP + Diglucosyl-1,2 distearoylglycerol  (cytosol)
   Genes: INITIAL

317. stearoyl-lipoteichoic acid synthesis (n=24), linked, unsubstituted, EC 2.7.8.12
   24 CDPglycerol + Diglucosyl-1,2 distearoylglycerol <=> Stearoyllipoteichoic acid (n=24), linked, unsubstituted + 24 CMP  (cytosol)
   Genes: INITIAL

318. stearoyl-lipoteichoic acid synthesis (n=24), unlinked, D-alanine substituted
   24 D-Alanine + Stearoyllipoteichoic acid (n=24), linked, unsubstituted + 24 ATP => 24 AMP + 24 PPi + Stearoyllipoteichoic acid (n=24), linked, D-alanine substituted  (cytosol)
   Genes: INITIAL

319. stearoyl-lipoteichoic acid synthesis (n=24), linked, glucose substituted, EC 2.4.1.52
   Stearoyllipoteichoic acid (n=24), linked, unsubstituted + 24 UDP-glucose <=> 24 UDP + Stearoyllipoteichoic acid (n=24), linked, glucose substituted  (cytosol)
   Genes: INITIAL

320. stearoyl-lipoteichoic acid synthesis (n=24), linked, N-acetylglucosamine substituted, EC 2.7.8.-
   Stearoyllipoteichoic acid (n=24), linked, unsubstituted + 24 UDP-N-acetylglucosamine <=> Stearoyllipoteichoic acid (n=24), linked, N-acetyl-D-glucosamine + 24 UDP  (cytosol)
   Genes: peg_1989

321. 2-oxoglutarate synthase (rev), EC 1.2.7.3
   CO2 + H+ + Reducedferredoxin + Succinyl-CoA <=> Oxidizedferredoxin + 2-Oxoglutarate + CoA  (cytosol)
   Genes: peg_143 or peg_243 or peg_1592 or peg_244 or peg_1591 or peg_245 or peg_1355 or peg_1354 or peg_141 or peg_1353 or peg_142 or peg_1590 or peg_1589 or peg_1419

322. 2-octaprenyl-6-methoxyphenol hydroxylase
   2-Octaprenyl-6-methoxyphenol + O2 => 2-Octaprenyl-6-methoxy-1,4-benzoquinone + H2O  (cytosol)
   Genes: GAP

323. (S)-2-methylbutanoyl-CoA:acceptor 2,3-oxidoreductase, EC 1.3.99.12
   FAD + 2-Methylbutyryl-CoA <=> Tiglyl-CoA + FADH2  (cytosol)
   Genes: GAP

324. (S)-2-methylbutanoyl-CoA:oxygen 2,3-oxidoreductase, EC 1.3.99.2
   2 2-Methylbutyryl-CoA + O2 => 2 H2O + 2 Tiglyl-CoA  (cytosol)
   Genes: peg_1393 or peg_1365 or peg_2124 or peg_2112 or peg_1754 or peg_2117 or peg_1749

325. Lysophospholipase L1 (2-acylglycerophosphoethanolamine, n-C18:0) (periplasm), EC 3.1.1.5
   H+ + H2O + L-2-Lysophosphatidylethanolamine => Glycerophosphoethanolamine + ocdca  (cytosol)
   Genes: peg_212

326. (S)-2-Aceto-2-hydroxybutanoate pyruvate-lyase (carboxylating), EC 2.2.1.6
   2-Oxobutyrate + 2-Hydroxyethyl-ThPP <=> TPP + 2-Aceto-2-hydroxybutanoate  (cytosol)
   Genes: peg_1680

327. 2-Acetolactate pyruvate-lyase (carboxylating), EC 2.2.1.6
   TPP + ALCTT <=> 2-Hydroxyethyl-ThPP + Pyruvate  (cytosol)
   Genes: peg_1680

328. Acetyl-CoA:carbon-dioxide ligase (ADP-forming), EC 6.4.1.2
   Carboxybiotin-carboxyl-carrier protein + Acetyl-CoA <=> Malonyl-CoA + Holo-[carboxylase]  (cytosol)
   Genes: peg_1187 or peg_320 or peg_1188

329. biotin-carboxyl-carrier-protein:carbon-dioxide ligase (ADP-forming), EC 6.3.4.14
   ATP + Holo-[carboxylase] + H2CO3 <=> ADP + H+ + Carboxybiotin-carboxyl-carrier protein + Phosphate  (cytosol)
   Genes: peg_374 and peg_321 and peg_2553